EMBL GEMs Johnsonella ignava ATCC 51276: Energy Metabolism
Organism: Johnsonella ignava ATCC 51276
5 reactions and 5 genes.
The model file names no subsystems; reactions are grouped by the subsystem or pathway that their identifiers have in BiGG, VMH, KEGG or MetaCyc, so a group may be only a fragment of its pathway.

1. Quinon:iron(III) oxidoreductase (FERIRDe)
   2 Fe3+ [extracellular space] + Ubiquinol [cytosol] → 2 Fe2+ [extracellular space] + 2 H+ [extracellular space] + Ubiquinone [cytosol]

2. NADH dehydrogenase (NADHDH)
   3 H+ [cytosol] + Nicotinamide adenine dinucleotide - reduced [cytosol] + Ubiquinone [cytosol] → Nicotinamide adenine dinucleotide [cytosol] + 2 H+ [extracellular space] + Ubiquinol [cytosol]
   Genes: WP_005541291.1 or WP_005541292.1

3. Ferredoxin NADH linked hydrogenase (HYDFDN)
   3 H+ + Nicotinamide adenine dinucleotide - reduced + Ferredoxin (reduced form 4:2) → 2 H2 + Nicotinamide adenine dinucleotide + Ferredoxin (oxidized form 4:2)  (cytosol)
   Genes: WP_005541291.1 and WP_005541292.1 and WP_005541293.1

4. Ferredoxin NADPH linked hydrogenase (HYDFDN2r)
   2 H2 + Nicotinamide adenine dinucleotide phosphate + Ferredoxin (oxidized form 4:2) ⇌ 3 H+ + Nicotinamide adenine dinucleotide phosphate - reduced + Ferredoxin (reduced form 4:2)  (cytosol)
   Genes: WP_005541291.1 and WP_005541292.1 and WP_005541293.1

5. NAD:FAD oxidoreductase (NADFADOR)
   Flavin adenine dinucleotide reduced + 2 Nicotinamide adenine dinucleotide + Ferredoxin (reduced form 4:2) ⇌ Flavin adenine dinucleotide oxidized + 2 Nicotinamide adenine dinucleotide - reduced + Ferredoxin (oxidized form 4:2)  (cytosol)
   Genes: WP_005539166.1 and WP_005539168.1

Genes: WP_005541291.1, WP_005541292.1, WP_005541293.1, WP_005539166.1, WP_005539168.1